Inositol phosphate metabolism in Escherichia coli O111 H11 str CVM9553
Subsystem of AGORA2 Escherichia coli O111 H11 str CVM9553, a genome-scale metabolic model of Escherichia coli O111 H11 str CVM9553, version 2.01. It holds 3 reactions and 1 gene.

reaction | equation | compartment | EC | gene rule | PMID
Myo-Inositol 1-Phosphatase | H2O + 1D-myo-inositol 1-phosphate(2-) → myo-inositol + phosphate | cytosol | 3.1.3.25 | BC10_RS11270 | -
Myo-Inositol 3-Phosphatase | H2O + 1D-myo-inositol 3-phosphate(2-) → myo-inositol + phosphate | cytosol | 3.1.3.25 | BC10_RS11270 | -
Myo-Inositol 4-Phosphatase | H2O + 1D-myo-inositol 4-phosphate(2-) → myo-inositol + phosphate | cytosol | 3.1.3.25 | BC10_RS11270 | -